Published model AraGEM: Ethylbenzene degradation
Organism: Arabidopsis thaliana
2 reactions and 6 genes.
The model file names no subsystems; reactions are grouped by the subsystem or pathway that their identifiers have in BiGG, VMH, KEGG or MetaCyc, so a group may be only a fragment of its pathway.

- 1-Phenylethanol -> Acetophenone + 2 H+_c + 2 e- in the cytosol. ketose-bisphosphate aldolase class-II family protein, encoded by AT1G18270 or AT3G03330 or IBR1.
- Benzoyl acetyl-CoA + CoA_c -> Acetyl-CoA + S-Benzoate coenzyme A in the cytosol. branched chain alpha-keto acid dehydrogenase E2 subunit (din3), encoded by PKT4 or PKT3 or KAT5.